Pentose phosphate pathway in Salmonella enterica subsp enterica serovar Agona str 33 A 05
Subsystem of AGORA2 Salmonella enterica subsp enterica serovar Agona str 33 A 05, a genome-scale metabolic model of Salmonella enterica subsp enterica serovar Agona str 33 A 05, version 2.01. It holds 30 reactions and 54 genes.

1. 5-dehydro-D-gluconate reductase, EC 1.1.1.69
   5-Dehydro-D-gluconate + H+ + NADPH ⇌ D-gluconate + NADP+  (cytosol)
   Genes: (SA33_RS15040 or SA33_RS26070) or (WP_000125688.1 or WP_000998688.1)
   MetaNetX MNXR7181

2. D-Glucono-1,5-lactone lactonohydrolase, EC 3.1.1.17
   Gluconolactone + H2O ⇌ D-gluconate + H+  (cytosol)
   Genes: WP_000210991.1
   MetaNetX MNXR5689

3. Gluconate dehydratase, EC 4.2.1.39
   D-gluconate → 2-Dehydro-3-deoxy-D-gluconate + H2O  (cytosol)
   Genes: SA33_RS13565 or WP_001273722.1
   MetaNetX MNXR7637

4. gluconokinase, EC 2.7.1.12
   ATP + D-gluconate → 6-Phospho-D-gluconate + ADP + H+  (cytosol)
   Genes: (WP_000108340.1 or SA33_RS26060 or SA33_RS09960) or (SA33_RS09960 or SA33_RS26060 or WP_000108340.1)
   Rhea 19436; KEGG R01737; MetaNetX MNXR100390

5. 6-phosphogluconate dehydratase, EC 4.2.1.12
   6-Phospho-D-gluconate → 2-Dehydro-3-deoxy-D-gluconate 6-phosphate + H2O  (cytosol)
   Genes: 1265616.3.1218_2.peg
   MetaNetX MNXR1874

6. 2-dehydro-3-deoxy-phosphogluconate aldolase, EC 4.1.2.14
   2-Dehydro-3-deoxy-D-gluconate 6-phosphate → Glyceraldehyde 3-phosphate + Pyruvate  (cytosol)

7. Transaldolase, EC 2.2.1.2
   Glyceraldehyde 3-phosphate + Sedoheptulose 7-phosphate ⇌ D-Erythrose 4-phosphate + D-Fructose 6-phosphate  (cytosol)
   Genes: 1265616.3.4192_41.peg or 1265616.3.4445_41.peg
   KEGG R01827; MetaNetX MNXR104715

8. Sedoheptulose 1,7-bisphosphate D-glyceraldehyde-3-phosphate-lyase, EC 4.1.2.13
   Sedoheptulose 1,7-bisphosphate ⇌ Dihydroxyacetone phosphate + D-Erythrose 4-phosphate  (cytosol)
   Genes: SA33_RS07825 or SA33_RS19000
   MetaNetX MNXR2186

9. Transketolase, EC 2.2.1.1
   D-Erythrose 4-phosphate + D-xylulose 5-phosphate(2-) ⇌ D-Fructose 6-phosphate + Glyceraldehyde 3-phosphate  (cytosol)
   Genes: 1265616.3.253_42.peg or 1265616.3.2996_44.peg or 1265616.3.2997_43.peg or 1265616.3.4444_42.peg
   KEGG R01830; MetaNetX MNXR104869

10. D-xylulose-5-phosphate:thiamin diphosphate glycolaldehydetransferase
   H+ + Thiamine diphosphate + D-xylulose 5-phosphate(2-) ⇌ alpha,beta-Dihydroxyethyl-ThDP + Glyceraldehyde 3-phosphate  (cytosol)
   Genes: WP_000006778.1

11. Transketolase, EC 2.2.1.1
   alpha-D-Ribose 5-phosphate + D-xylulose 5-phosphate(2-) ⇌ Glyceraldehyde 3-phosphate + Sedoheptulose 7-phosphate  (cytosol)
   Genes: 1265616.3.253_42.peg or 1265616.3.2996_44.peg or 1265616.3.2997_43.peg or 1265616.3.4444_42.peg
   MetaNetX MNXR104868

12. ATPSedoheptulose 7-phosphate 1-phosphotransferase, EC 2.7.1.11
   ATP + Sedoheptulose 7-phosphate → ADP + H+ + Sedoheptulose 1,7-bisphosphate  (cytosol)
   Genes: SA33_RS21695
   MetaNetX MNXR4174

13. Phosphogluconate Dehydrogenase, EC 1.1.1.351, 1.1.1.44
   6-Phospho-D-gluconate + NADP+ → CO2 + NADPH + D-ribulose 5-phosphate(2-)  (cytosol)
   Genes: 1265616.3.2777_18.peg
   Rhea 10119; KEGG R01528; MetaNetX MNXR100389

14. Ribulose 5-Phosphate 3-Epimerase, EC 5.1.3.1
   D-ribulose 5-phosphate(2-) ⇌ D-xylulose 5-phosphate(2-)  (cytosol)
   Genes: (SA33_RS21610 or WP_000816286.1 or SA33_RS27375) or (SA33_RS19275 or WP_001747576.1)
   KEGG R01529; MetaNetX MNXR104083

15. Ribose-5-Phosphate Isomerase, EC 5.3.1.6
   alpha-D-Ribose 5-phosphate ⇌ D-ribulose 5-phosphate(2-)  (cytosol)
   Genes: SA33_RS07800 or WP_000189741.1
   MetaNetX MNXR104084

16. Deoxyribokinase, EC 2.7.1.15
   ATP + 2-deoxy-D-ribose → 2-deoxy-D-ribose 5-phosphate(2-) + ADP + H+  (cytosol)
   Genes: SA33_RS14060 or WP_001520529.1 or SA33_RS23820 or WP_000844730.1 or WP_000350272.1
   Rhea 30874; KEGG R02750; MetaNetX MNXR97781

17. Deoxyribose-Phosphate Aldolase, EC 4.1.2.4
   2-deoxy-D-ribose 5-phosphate(2-) → Acetaldehyde + Glyceraldehyde 3-phosphate  (cytosol)
   Rhea 12824; KEGG R01066; MetaNetX MNXR97787

18. 2-Deoxy-D-Ribose 1-Phosphate 1, 5-Phosphomutase Ec:5.4.2.7
   2-Deoxy-D-ribose 1-phosphate ⇌ 2-deoxy-D-ribose 5-phosphate(2-)  (cytosol)
   Genes: (WP_000816454.1 or SA33_RS25410) or SA33_RS09610
   MetaNetX MNXR4396

19. glucose 6-phosphate dehydrogenase
   D-Glucose 6-phosphate + NADP+ → 6-phospho-D-glucono-1,5-lactone + H+ + NADPH  (cytosol)
   Genes: SA33_RS12250 or (WP_000240837.1 or WP_000301711.1)

20. 6-Phosphogluconolactonase, EC 3.1.1.31
   6-phospho-D-glucono-1,5-lactone + H2O → 6-Phospho-D-gluconate + H+  (cytosol)
   Genes: 1265616.3.1047_32.peg
   Rhea 12559; KEGG R02035; MetaNetX MNXR102539

21. Glucose dehydrogenase (ubiquinone-8 as acceptor), periplasmatic
   D-glucose [periplasm] + H2O [periplasm] + Ubiquinone-8 [cytosol] → D-gluconate [periplasm] + H+ [periplasm] + Ubiquinol-8 [cytosol]

22. ATP:Sedoheptulose 1-Phosphotransferase, EC 2.7.1.3
   Sedoheptulose + ATP ⇌ Sedoheptulose 1-phosphate + ADP + H+  (cytosol)
   Genes: SA33_RS19925
   KEGG R03819

23. L-idonate 5-dehydrogenase, EC 1.1.1.264
   5-Dehydro-D-gluconate + H+ + NADH ⇌ L-Idonate + NAD+  (cytosol)
   Genes: (WP_000453362.1 or WP_001131634.1 or SA33_RS15030 or SA33_RS26065) or (WP_001131634.1 or SA33_RS15030 or SA33_RS26065 or WP_000453362.1)
   MetaNetX MNXR21918

24. L-indonate 5-dehydrogenase (NADP), EC 1.1.1.264
   5-Dehydro-D-gluconate + H+ + NADPH → L-Idonate + NADP+  (cytosol)
   Genes: (WP_000453362.1 or SA33_RS26065 or SA33_RS15030 or WP_001131634.1) or (SA33_RS15030 or WP_001131634.1 or SA33_RS26065 or WP_000453362.1)
   MetaNetX MNXR6719

25. Phosphopentomutase, EC 5.4.2.-, 5.4.2.2, 5.4.2.7
   alpha-D-Ribose 1-phosphate ⇌ alpha-D-Ribose 5-phosphate  (cytosol)
   Genes: (SA33_RS25410 or WP_000816454.1) or SA33_RS09610
   MetaNetX MNXR103115

26. Phosphoribosylpyrophosphate Synthetase, EC 2.7.6.1
   ATP + alpha-D-Ribose 5-phosphate ⇌ AMP + H+ + 5-Phospho-alpha-D-ribose 1-diphosphate  (cytosol)
   Genes: (WP_001518537.1 or SA33_RS12890) or WP_000226841.1
   MetaNetX MNXR103215

27. Ribokinase, EC 2.7.1.15
   ATP + D-ribose → ADP + H+ + alpha-D-Ribose 5-phosphate  (cytosol)
   Genes: SA33_RS14060 or WP_001520529.1 or SA33_RS23820 or WP_000844730.1 or WP_000350272.1
   MetaNetX MNXR103431

28. D-Ribulokinase, EC 2.7.1.47
   ATP + D-ribulose → ADP + H+ + D-ribulose 5-phosphate(2-)  (cytosol)
   Genes: (WP_000951827.1 or SA33_RS08465) or (SA33_RS18970 or WP_001182167.1)

29. L-ribulokinase (L-ribulose), EC 2.7.1.16
   ATP + L-Ribulose → ADP + H+ + L-Ribulose 5-phosphate  (cytosol)
   Genes: WP_000951827.1 or SA33_RS08465
   MetaNetX MNXR5448

30. Xylulokinase, EC 2.7.1.17
   ATP + D-xylulose → ADP + H+ + D-xylulose 5-phosphate(2-)  (cytosol)
   Genes: SA33_RS13375
   KEGG R01639; MetaNetX MNXR105255